Cardiolipin Biosynthesis CL(8:0/12:0/i-15:0/i-24:0) (SMP0305309)

Organism: Mus musculus
Category: Metabolite Pathway / Metabolic

Description
Cardiolipin (CL) is an important component of the inner mitochondrial membrane where it constitutes about 20% of the total lipid composition. It is essential for the optimal function of numerous enzymes that are involved in mitochondrial energy metabolism (Wikipedia). Cardiolipin biosynthesis occurs mainly in the mitochondria, but there also exists an alternative synthesis route for CDP-diacylglycerol that takes place in the endoplasmic reticulum. This second route may supplement this pathway. All membrane-localized enzymes are coloured dark green in the image. First, dihydroxyacetone phosphate (or glycerone phosphate) from glycolysis is used by the cytosolic enzyme glycerol-3-phosphate dehydrogenase [NAD(+)] to synthesize sn-glycerol 3-phosphate. Second, the mitochondrial outer membrane enzyme glycerol-3-phosphate acyltransferase esterifies an acyl-group to the sn-1 position of sn-glycerol 3-phosphate to form 1-acyl-sn-glycerol 3-phosphate (lysophosphatidic acid or LPA). Third, the enzyme 1-acyl-sn-glycerol-3-phosphate acyltransferase converts LPA into phosphatidic acid (PA or 1,2-diacyl-sn-glycerol 3-phosphate) by esterifying an acyl-group to the sn-2 position of the glycerol backbone. PA is then transferred to the inner mitochondrial membrane to continue cardiolipin synthesis. Fourth, magnesium-dependent phosphatidate cytidylyltransferase catalyzes the conversion of PA into CDP-diacylglycerol. Fifth, CDP-diacylglycerol--glycerol-3-phosphate 3-phosphatidyltransferase synthesizes phosphatidylglycerophosphate (PGP). Sixth, phosphatidylglycerophosphatase and protein-tyrosine phosphatase dephosphorylates PGP to form phosphatidylglycerol (PG). Last, cardiolipin synthase catalyzes the synthesis of cardiolipin by transferring a phosphatidyl group from a second CDP-diacylglycerol to PG. It requires a divalent metal cation cofactor.

Reactions among these elements
1. Dihydroxyacetone phosphate + NADH => Glycerol 3-phosphate + NAD; catalysed by Glycerol-3-phosphate dehydrogenase [NAD(+)], cytoplasmic (Gpd1)
2. Octanoyl-CoA + Glycerol 3-phosphate => Coenzyme A + LysoPA(8:0/0:0); catalysed by Glycerol-3-phosphate acyltransferase (Gpam)
3. LysoPA(8:0/0:0) + Lauroyl-CoA => Coenzyme A + PA(8:0/12:0); catalysed by 1-Acyl-sn-glycerol-3-phosphate acyltransferase epsilon

Proteins
Glycerol-3-phosphate dehydrogenase [NAD(+)], cytoplasmic (Gpd1, P13707); Glycerol-3-phosphate dehydrogenase [NAD(+)], cytoplasmic (Gpd1, Q5DTS5); 1-Acyl-sn-glycerol-3-phosphate acyltransferase epsilon (Agpat5, Q9D1E8); 1-acyl-sn-glycerol-3-phosphate acyltransferase epsilon (Agpat5, Q8CGN6); Phosphatidate cytidylyltransferase 2 (Cds2, Q99L43); Phosphatidate cytidylyltransferase 2 (Cds2, Q6NSU1); CDP-diacylglycerol--glycerol-3-phosphate 3-phosphatidyltransferase, mitochondrial (Pgs1, Q8BHF7); CDP-diacylglycerol--glycerol-3-phosphate 3-phosphatidyltransferase, mitochondrial (Pgs1, Q8R4R7); Phosphatidylglycerophosphatase and protein-tyrosine phosphatase 1 (Ptpmt1, Q66GT5); Phosphatidylglycerophosphatase and protein-tyrosine phosphatase 1 (Ptpmt1, Q9D622); Glycerol-3-phosphate acyltransferase; Cardiolipin synthase

Genes in the diagram
Gpam, Crls1

Metabolites
CDP-DG(i-15:0/i-24:0); Coenzyme A; Cytidine monophosphate; Cytidine triphosphate; Dihydroxyacetone phosphate; Glycerol 3-phosphate; Hydrogen Ion; Lauroyl-CoA; LysoPA(8:0/0:0); NAD; NADH; Octanoyl-CoA; PA(8:0/12:0); PG(16:0/16:0); Phosphate; Pyrophosphate; Water

References
PMID 3027100, PMID 3755721, PMID 3015943, PMID 1721057, PMID 16682971, PMID 16141072